Terpenoid backbone biosynthesis in an organism that the file does not name
Subsystem of Published model iTH366, a genome-scale metabolic model of an organism that the file does not name. It holds 1 reaction.
The model file names no subsystems; reactions are grouped by the subsystem or pathway that their identifiers have in BiGG, VMH, KEGG or MetaCyc, so a group may be only a fragment of its pathway.

- Geranylgeranyl diphosphate C20H33O7P2 + Isopentenyl_diphosphate => all trans Pentaprenyl diphosphate + Diphosphate in the cytosol. Geranylgeranyltranstransferase (EC 2.5.1.81), no gene assigned.